One subsystem of P2_D4 (Mvgnu/glyclact), a genome-scale metabolic model of an organism or community that the file does not name: 4 reactions and 3 genes.
The model file names no subsystems; reactions are grouped by the subsystem or pathway that their identifiers have in BiGG, VMH, KEGG or MetaCyc, so a group may be only a fragment of its pathway.

1. A6PAG
   ATP + D-Galactose => ADP + D-Galactose 6-phosphate + H+  (cytosol)

2. D Fructose 1 phosphate D glyceraldehyde 3 phosphate lyase, EC 4.1.2.13
   D-Fructose 1-phosphate <=> Dihydroxyacetone phosphate + D-Glyceraldehyde  (cytosol)
   Genes: EOLJMFIJ_04325

3. Mannose 1 phosphate guanylyltransferase, EC 2.7.7.13
   GTP + H+ + D-Mannose 1-phosphate => GDP-D-mannose + Diphosphate  (cytosol)
   Genes: EOLJMFIJ_01514

4. D sorbitol dehydrogenase  D fructose producing, EC 1.1.1.14, 1.1.1.15
   NAD+ + D-Sorbitol => D-Fructose + H+ + NADH  (cytosol)
   Genes: EOLJMFIJ_02391

Subsystem: Fructose and mannose metabolism